One subsystem of 1507806.50 (emmamglass/Bacterial_Pathogens_GENRE_Database), a genome-scale metabolic model of Campylobacter fetus subsp. testudinum: 11 reactions and 19 genes.
The model file names no subsystems; reactions are grouped by the subsystem or pathway that their identifiers have in BiGG, VMH, KEGG or MetaCyc, so a group may be only a fragment of its pathway.
Gene identifiers with a prefix, such as camp:CFT03427_1221, appear to be sequence matches in KEGG and can belong to other species.

1. ammonia:ferricytochrome-c oxidoreductase, EC 1.7.2.2
   6 Cytochrome c3+ + 2 H2O + NH3 <-> Nitrite + 6 Cytochrome c2+ + 7 H+  (cytosol)
   Genes: camp:CFT03427_1221 or hbi:HBZC1_10540 or camp:CFT03427_1220

2. nitrite:acceptor oxidoreductase, EC 1.7.99.4
   H2O + Nitrite + A <-> Nitrate + AH2  (cytosol)
   Genes: sun:SUN_0302 or camp:CFT03427_1139 or camp:CFT03427_1136

3. Hydrazine:Acceptor Oxidoreductase, EC 1.7.99.8
   Hydrazine + A <-> N2 + AH2  (cytosol)
   Genes: kst:KSMBR1_2369

4. Nitrogen:Ferricytochrome-C Oxidoreductase (N2O-Forming), EC 1.7.2.4
   H2O + N2 + A <-> Nitrous oxide + AH2  (cytosol)
   Genes: camp:CFT03427_0449

5. Nitrous-Oxide:Ferricytochrome-C Oxidoreductase, EC 1.7.2.5
   2 NO + AH2 <-> Nitrous oxide + H2O + A  (cytosol)
   Genes: magq:MGMAQ_1206

6. reduced ferredoxin:dinitrogen oxidoreductase (ATP-hydrolysing), EC 1.18.6.1
   16 H2O + 16 ATP + N2 + 8 Reducedferredoxin <-> 16 ADP + 16 Phosphate + 2 NH3 + 6 H+ + 8 Oxidizedferredoxin + H2  (cytosol)
   Genes: mae:Maeo_0506

7. ammonium-hydroxide:NADP+ oxidoreductase, EC 1.7.1.4
   3 NADH + 4 H+ + Nitrite -> NH4OH + H2O + 3 NAD  (cytosol)
   Genes: splu:LK06_009210

8. ethylnitronate:oxygen 2-oxidoreductase (nitrite-forming), EC 1.13.12.16
   Ethylnitronate + O2 + H+ + FMNH2 <-> H2O + FMN + Acetaldehyde + Nitrite  (cytosol)
   Genes: camp:CFT03427_1181

9. ATP:carbamate phosphotransferase, EC 2.7.2.2
   Carbamate + ATP <-> ADP + Carbamoylphosphate  (cytosol)
   Genes: camp:CFT03427_0383 or ctc:CTC_01706 or haxi:HAALTHF_04080n or cff:CFF8240_0647 or camp:CFT03427_0326

10. Nitrile aminohydrolase, EC 3.5.5.1, 3.5.5.2, 3.5.5.5
   R-CN + 2 H2O <-> NH3 + Carboxylic acid  (cytosol)
   Genes: camp:CFT03427_0618

11. Hydroxylamine Reductase (Nadh), EC 1.7.1.10, 1.7.99.1
   Hydroxylamine + NADH + 2 H+ -> H2O + NAD + NH3  (cytosol)
   Genes: camp:CFT03427_0911

Genes: kst:KSMBR1_2369, magq:MGMAQ_1206, camp:CFT03427_1221, hbi:HBZC1_10540, camp:CFT03427_1220, camp:CFT03427_0383, ctc:CTC_01706, haxi:HAALTHF_04080n, cff:CFF8240_0647, camp:CFT03427_0326, sun:SUN_0302, camp:CFT03427_1139, camp:CFT03427_1136, camp:CFT03427_0449, splu:LK06_009210, camp:CFT03427_1181, camp:CFT03427_0618, mae:Maeo_0506, camp:CFT03427_0911

Subsystem: Nitrogen metabolism